Pentose phosphate pathway in Rubeoparvulum massiliense mt6
Subsystem of EMBL GEMs Rubeoparvulum massiliense mt6, a genome-scale metabolic model of Rubeoparvulum massiliense mt6. It holds 5 reactions and 4 genes.
The model file names no subsystems; reactions are grouped by the subsystem or pathway that their identifiers have in BiGG, VMH, KEGG or MetaCyc, so a group may be only a fragment of its pathway.

reaction | equation | compartment | EC | gene rule | PMID
RPI: Ribose-5-phosphate isomerase | Alpha-D-Ribose 5-phosphate ⇌ D-Ribulose 5-phosphate | cytosol | 5.3.1.6 | WP_048601510.1 | -
RPE: Ribulose 5-phosphate 3-epimerase | D-Ribulose 5-phosphate ⇌ D-Xylulose 5-phosphate | cytosol | 5.1.3.1 | WP_048602549.1 | -
TKT1: Transketolase | Alpha-D-Ribose 5-phosphate + D-Xylulose 5-phosphate ⇌ Glyceraldehyde 3-phosphate + Sedoheptulose 7-phosphate | cytosol | 2.2.1.1 | WP_048601357.1 | -
TALA: Transaldolase | Glyceraldehyde 3-phosphate + Sedoheptulose 7-phosphate ⇌ D-Erythrose 4-phosphate + D-Fructose 6-phosphate | cytosol | 2.2.1.2 | WP_048601523.1 | -
TKT2: Transketolase | D-Erythrose 4-phosphate + D-Xylulose 5-phosphate ⇌ D-Fructose 6-phosphate + Glyceraldehyde 3-phosphate | cytosol | 2.2.1.1 | WP_048601357.1 | -

Genes: WP_048602549.1, WP_048601510.1, WP_048601523.1, WP_048601357.1